One subsystem of Rubrobacter xylanophilus DSM 9941 SEED model (ModelSEED/ProjectNotebooks), a genome-scale metabolic model of Rubrobacter xylanophilus DSM 9941: 5 reactions and 4 genes.

1. Sedoheptulose-7-phosphate:D-glyceraldehyde-3-phosphate, EC 2.2.1.2
   Glyceraldehyde3-phosphate + Sedoheptulose7-phosphate ⇌ D-fructose-6-phosphate + D-Erythrose4-phosphate  (cytosol)
   Genes: peg.46

2. D-Fructose 6-phosphate:D-glyceraldehyde-3-phosphate glycolaldehyde, EC 2.2.1.1
   D-fructose-6-phosphate + Glyceraldehyde3-phosphate ⇌ D-Xylulose5-phosphate + D-Erythrose4-phosphate  (cytosol)
   Genes: peg.47

3. D-Ribulose-5-phosphate 3-epimerase, EC 5.1.3.1
   D-Ribulose5-phosphate ⇌ D-Xylulose5-phosphate  (cytosol)
   Genes: peg.1251

4. Sedoheptulose-7-phosphate:D-glyceraldehyde-3-phosphate, EC 2.2.1.1
   Glyceraldehyde3-phosphate + Sedoheptulose7-phosphate ⇌ ribose-5-phosphate + D-Xylulose5-phosphate  (cytosol)
   Genes: peg.47

5. beta-D-Glucose-6-phosphate:NADP+ 1-oxoreductase, EC 1.1.1.49
   NADP + beta-D-Glucose 6-phosphate ⇌ NADPH + H+ + 6-phospho-D-glucono-1-5-lactone  (cytosol)
   Genes: peg.49

Subsystem: Pentose phosphate pathway